A KEGG organism pathway
Organism: Methanobacterium sp. BAmetb5 (Prokaryotes > Archaea > Methanobacteriota > Methanobacterium)
The steps and any description are KEGG's general ones. This genome's genes are matched to them by orthology.

[Reactions]
Hydrogen sulfide => L-Cysteine. O-Acetyl-L-serine + Hydrogen sulfide <=> L-Cysteine + Acetate (R00897, EC 2.5.1.47). Catalysed by cysteine synthase: cysK (CIT02_02675).

Name of this pathway: Sulfur cycle - Methanobacterium sp. BAmetb5
KEGG pathway meto01320
Class: Pathway map

[Modules complete in this genome]
Cysteine biosynthesis, serine => cysteine (M00021)
